2702.165 (emmamglass/Gardnerella_Pangenome): Methane metabolism
Organism: Gardnerella vaginalis
3 reactions and 3 genes.
The model file names no subsystems; reactions are grouped by the subsystem or pathway that their identifiers have in BiGG, VMH, KEGG or MetaCyc, so a group may be only a fragment of its pathway.
The model names genes by KEGG entries, such as emt:CPZ25_004365. These are probably homologs, not this organism's own genes.

1. 5,10-methylenetetrahydromethanopterin:glycine hydroxymethyltransferase (rxn15964_c), EC 2.1.2.-, 2.1.2.1
   H4MPT + L-Serine <-> 5,10-Methylenetetrahydromethanopterin + H2O + Glycine  (cytosol)
   Genes: emt:CPZ25_004365

2. Fructose-Bisphosphate Aldolase, Putative (rxn31335_c), EC 4.1.2.13
   Glycerone-phosphate + Glyceraldehyde3-phosphate <-> D-fructose-1,6-bisphosphate  (cytosol)
   Genes: gvg:HMPREF0421_20056

3. carbon-monoxide,water:ferredoxin oxidoreductase (rxn33380_c), EC 1.2.7.4
   CO2 + 3 H+ + Reducedferredoxin <-> CO + H2O + Oxidizedferredoxin  (cytosol)
   Genes: cthm:CFE_0172